EMBL GEMs Alkaliphilus transvaalensis ATCC 700919: Nitrogen metabolism
Organism: Alkaliphilus transvaalensis ATCC 700919
6 reactions and 3 genes.
The model file names no subsystems; reactions are grouped by the subsystem or pathway that their identifiers have in BiGG, VMH, KEGG or MetaCyc, so a group may be only a fragment of its pathway.

- Allantoin + H2O → Allantoate + H+ in the cytosol. Allantoinase (EC 3.5.2.5), encoded by WP_026476199.1.
- ATP + CO2 + Ammonium ⇌ ADP + Carbamoyl phosphate + 2 H+ in the cytosol. Carbamate kinase (EC 2.7.2.2), encoded by WP_026476942.1.
- H+ + Nitrous oxide + NADH → H2O + NAD+ + Nitrogen in the cytosol. Nitrous oxide reductase (nadh) (EC 1.7.99.6), encoded by WP_026478653.1.
- 3 Ubiquinol-8 [cytosol] + 2 H+ [periplasm] + Nitrite [periplasm] → 3 Ubiquinone-8 [cytosol] + 2 H2O [periplasm] + Ammonium [periplasm]. Nitrite Reductase (Ubiquinole-8, periplasm), no gene assigned.
- 3 Menaquinol 8 [cytosol] + 2 H+ [periplasm] + Nitrite [periplasm] → 3 Menaquinone 8 [cytosol] + 2 H2O [periplasm] + Ammonium [periplasm]. Nitrite Reductase (Menaquinole-8, periplasm), no gene assigned.
- 2 H+ + H2O + (-)-Ureidoglycolate → CO2 + Glyoxylate + 2 Ammonium in the cytosol. Ureidoglycolate hydrolase (EC 3.5.3.19), no gene assigned.

Genes: WP_026476199.1, WP_026476942.1, WP_026478653.1